SI3_iJN1411final_flux_w_rhamnolipid_biosynthesis (liaochen1988/Source_code_for_Pseudomonas_Metabolomics_Paper): Transport, Inner Membrane (part 2 of 2)
Organism: Pseudomonas putida KT2440
258 reactions and 201 genes.
The model file names no subsystems; reactions are grouped by the subsystem or pathway that their identifiers have in BiGG, VMH, KEGG or MetaCyc, so a group may be only a fragment of its pathway.

reaction | equation | compartment | EC | gene rule | PMID
D Malate transport via proton symport 2 H periplasm | 2 H [periplasm] + D Malate [periplasm] → 2 H [cytosol] + D Malate [cytosol] | several | - | - | -
Malate transport via proton symport 2 H periplasm | 2 H [periplasm] + L Malate [periplasm] → 2 H [cytosol] + L Malate [cytosol] | several | - | PP_1188 or PP_2056 or PP_2255 | -
cytosine transport in via proton symport periplasm | 5 Methylcytosine [periplasm] + H [periplasm] → 5 Methylcytosine [cytosol] + H [cytosol] | several | - | PP_3187 | -
melibiose transport in via antiport periplasm | H [periplasm] + Melibiose [cytosol] → H [cytosol] + Melibiose [periplasm] | several | - | PP_2428 | -
Methanol reversible transport via diffusion periplasm | Methanol [periplasm] ⇌ Methanol [cytosol] | several | - | PP_s0001 | -
L methionine transport via ABC system periplasm | ATP [cytosol] + H2O [cytosol] + L Methionine [periplasm] → ADP [cytosol] + H [cytosol] + L Methionine [cytosol] + Phosphate [cytosol] | several | - | (PP_1297 and PP_1299 and PP_1300 and PP_1298) or (PP_0113 and PP_0114 and PP_0112) or (PP_0219 and PP_0220 and PP_0221) | -
S methylmethionine permease periplasm | H [periplasm] + S Methyl L methionine [periplasm] → H [cytosol] + S Methyl L methionine [cytosol] | several | - | PP_0660 | -
methanesulfonate transport via ABC system periplasm | ATP [cytosol] + H2O [cytosol] + methanesulfonate [periplasm] → ADP [cytosol] + H [cytosol] + methanesulfonate [cytosol] + Phosphate [cytosol] | several | - | (PP_0233 and PP_0232 and PP_0231) or (PP_0237 and PP_0240 and PP_0239) | -
passive diffusion | m Xylene [periplasm] ⇌ m Xylene [cytosol] | several | - | - | -
Nicotinic acid transport via proton symport periplasm | H [periplasm] + Nicotinate [periplasm] ⇌ H [cytosol] + Nicotinate [cytosol] | several | - | PP_3940 | -
ammonia transport out via proton antiport | H [periplasm] + Ammonium [cytosol] → H [cytosol] + Ammonium [periplasm] | several | - | PP_5066 | -
nickel transport out via antiport periplasm | H [periplasm] + potassium [periplasm] + nickel [cytosol] → H [cytosol] + potassium [cytosol] + nickel [periplasm] | several | - | PP_0026 | -
nitrate transport in via proton symport periplasm | H [periplasm] + Nitrate [periplasm] → H [cytosol] + Nitrate [cytosol] | several | - | PP_2092 | -
oxaloacetate transport periplasm | 2 H [periplasm] + Oxaloacetate [periplasm] → 2 H [cytosol] + Oxaloacetate [cytosol] | several | - | PP_1188 | -
Orotate transport via proton symport 2 H periplasm | 2 H [periplasm] + Orotate [periplasm] → 2 H [cytosol] + Orotate [cytosol] | several | - | PP_2056 or PP_2255 | -
OxalateH antiporter periplasm | H [cytosol] + Oxalate [periplasm] ⇌ H [periplasm] + Oxalate [cytosol] | several | - | - | -
methyltoluene passive diffusion | o methyltoluene [periplasm] → o methyltoluene [cytosol] | several | - | - | -
phosphatidate transport via ABC system n C120 periplasm | ATP [cytosol] + H2O [cytosol] + 1 2 didodecanoyl sn glycerol 3 phosphate [cytosol] → ADP [cytosol] + H [cytosol] + 1 2 didodecanoyl sn glycerol 3 phosphate [periplasm] + Phosphate [cytosol] | several | - | PP_4935 | -
phosphatidate transport via ABC system n C160 periplasm | ATP [cytosol] + H2O [cytosol] + 1 2 dihexadecanoyl sn glycerol 3 phosphate [cytosol] → ADP [cytosol] + H [cytosol] + 1 2 dihexadecanoyl sn glycerol 3 phosphate [periplasm] + Phosphate [cytosol] | several | - | PP_4935 | -
phosphatidate transport via ABC system n C161 periplasm | ATP [cytosol] + H2O [cytosol] + 1 2 dihexadec 9 enoyl sn glycerol 3 phosphate [cytosol] → ADP [cytosol] + H [cytosol] + 1 2 dihexadec 9 enoyl sn glycerol 3 phosphate [periplasm] + Phosphate [cytosol] | several | - | PP_4935 | -
phosphatidate transport via ABC system n C180 periplasm | ATP [cytosol] + H2O [cytosol] + 1 2 dioctadecanoyl sn glycerol 3 phosphate [cytosol] → ADP [cytosol] + H [cytosol] + 1 2 dioctadecanoyl sn glycerol 3 phosphate [periplasm] + Phosphate [cytosol] | several | - | PP_4935 | -
phosphatidate transport via ABC system n C181 periplasm | ATP [cytosol] + H2O [cytosol] + 1 2 dioctadec 11 enoyl sn glycerol 3 phosphate [cytosol] → ADP [cytosol] + H [cytosol] + 1 2 dioctadec 11 enoyl sn glycerol 3 phosphate [periplasm] + Phosphate [cytosol] | several | - | PP_4935 | -
Phenylacetic acid transport via sodium symport MSF | Sodium [periplasm] + Phenylacetic acid [periplasm] ⇌ Sodium [cytosol] + Phenylacetic acid [cytosol] | several | - | PP_3272 | -
Lead transport diffusion | Pb2 [periplasm] → Pb2 [cytosol] | several | - | - | -
phosphatidylethanolamine transport via ABC system n C120 periplasm | ATP [cytosol] + H2O [cytosol] + phosphatidylethanolamine didodecanoyl n C120 [cytosol] → ADP [cytosol] + H [cytosol] + phosphatidylethanolamine didodecanoyl n C120 [periplasm] + Phosphate [cytosol] | several | - | PP_4935 | -
phosphatidylethanolamine transport via ABC system n C140 periplasm | ATP [cytosol] + H2O [cytosol] + phosphatidylethanolamine ditetradecanoyl n C140 [cytosol] → ADP [cytosol] + H [cytosol] + phosphatidylethanolamine ditetradecanoyl n C140 [periplasm] + Phosphate [cytosol] | several | - | PP_4935 | -
phosphatidylethanolamine transport via ABC system n C141 periplasm | ATP [cytosol] + H2O [cytosol] + phosphatidylethanolamine ditetradec 7 enoyl n C141 [cytosol] → ADP [cytosol] + H [cytosol] + phosphatidylethanolamine ditetradec 7 enoyl n C141 [periplasm] + Phosphate [cytosol] | several | - | PP_4935 | -
phosphatidylethanolamine transport via ABC system n C160 periplasm | ATP [cytosol] + H2O [cytosol] + phosphatidylethanolamine dihexadecanoyl n C160 [cytosol] → ADP [cytosol] + H [cytosol] + phosphatidylethanolamine dihexadecanoyl n C160 [periplasm] + Phosphate [cytosol] | several | - | PP_4935 | -
phosphatidylethanolamine transport via ABC system n C161 periplasm | ATP [cytosol] + H2O [cytosol] + phosphatidylethanolamine dihexadec 9enoyl n C161 [cytosol] → ADP [cytosol] + H [cytosol] + phosphatidylethanolamine dihexadec 9enoyl n C161 [periplasm] + Phosphate [cytosol] | several | - | PP_4935 | -
phosphatidylethanolamine transport via ABC system n C180 periplasm | ATP [cytosol] + H2O [cytosol] + phosphatidylethanolamine dioctadecanoyl n C180 [cytosol] → ADP [cytosol] + H [cytosol] + phosphatidylethanolamine dioctadecanoyl n C180 [periplasm] + Phosphate [cytosol] | several | - | PP_4935 | -
phosphatidylethanolamine transport via ABC system n C181 periplasm | ATP [cytosol] + H2O [cytosol] + phosphatidylethanolamine dioctadec 11 enoyl n C181 [cytosol] → ADP [cytosol] + H [cytosol] + phosphatidylethanolamine dioctadec 11 enoyl n C181 [periplasm] + Phosphate [cytosol] | several | - | PP_4935 | -
phosphatidylglycerol transport via ABC system n C120 periplasm | ATP [cytosol] + H2O [cytosol] + Phosphatidylglycerol didodecanoyl n C120 [cytosol] → ADP [cytosol] + H [cytosol] + Phosphatidylglycerol didodecanoyl n C120 [periplasm] + Phosphate [cytosol] | several | - | PP_4935 | -
phosphatidylglycerol transport via ABC system n C140 periplasm | ATP [cytosol] + H2O [cytosol] + Phosphatidylglycerol ditetradecanoyl n C140 [cytosol] → ADP [cytosol] + H [cytosol] + Phosphatidylglycerol ditetradecanoyl n C140 [periplasm] + Phosphate [cytosol] | several | - | PP_4935 | -
phosphatidylglycerol transport via ABC system n C141 periplasm | ATP [cytosol] + H2O [cytosol] + Phosphatidylglycerol ditetradec 7 enoyl n C141 [cytosol] → ADP [cytosol] + H [cytosol] + Phosphatidylglycerol ditetradec 7 enoyl n C141 [periplasm] + Phosphate [cytosol] | several | - | PP_4935 | -
phosphatidylglycerol transport via ABC system n C160 periplasm | ATP [cytosol] + H2O [cytosol] + Phosphatidylglycerol dihexadecanoyl n C160 [cytosol] → ADP [cytosol] + H [cytosol] + Phosphatidylglycerol dihexadecanoyl n C160 [periplasm] + Phosphate [cytosol] | several | - | PP_4935 | -
phosphatidylglycerol transport via ABC system n C161 periplasm | ATP [cytosol] + H2O [cytosol] + Phosphatidylglycerol dihexadec 9 enoyl n C161 [cytosol] → ADP [cytosol] + H [cytosol] + Phosphatidylglycerol dihexadec 9 enoyl n C161 [periplasm] + Phosphate [cytosol] | several | - | PP_4935 | -
phosphatidylglycerol transport via ABC system n C180 periplasm | ATP [cytosol] + H2O [cytosol] + Phosphatidylglycerol dioctadecanoyl n C180 [cytosol] → ADP [cytosol] + H [cytosol] + Phosphatidylglycerol dioctadecanoyl n C180 [periplasm] + Phosphate [cytosol] | several | - | PP_4935 | -
phosphatidylglycerol transport via ABC system n C181 periplasm | ATP [cytosol] + H2O [cytosol] + Phosphatidylglycerol dioctadec 11 enoyl n C181 [cytosol] → ADP [cytosol] + H [cytosol] + Phosphatidylglycerol dioctadec 11 enoyl n C181 [periplasm] + Phosphate [cytosol] | several | - | PP_4935 | -
phosphatidylglycerophosphate transport via ABC system n C120 periplasm | ATP [cytosol] + H2O [cytosol] + Phosphatidylglycerophosphate didodecanoyl n C120 [cytosol] → ADP [cytosol] + H [cytosol] + Phosphatidylglycerophosphate didodecanoyl n C120 [periplasm] + Phosphate [cytosol] | several | - | PP_4935 | -
phosphatidylglycerophosphate transport via ABC system n C140 periplasm | ATP [cytosol] + H2O [cytosol] + Phosphatidylglycerophosphate ditetradecanoyl n C140 [cytosol] → ADP [cytosol] + H [cytosol] + Phosphatidylglycerophosphate ditetradecanoyl n C140 [periplasm] + Phosphate [cytosol] | several | - | PP_4935 | -
phosphatidylglycerophosphate transport via ABC system n C141 periplasm | ATP [cytosol] + H2O [cytosol] + Phosphatidylglycerophosphate ditetradec 7 enoyl n C141 [cytosol] → ADP [cytosol] + H [cytosol] + Phosphatidylglycerophosphate ditetradec 7 enoyl n C141 [periplasm] + Phosphate [cytosol] | several | - | PP_4935 | -
phosphatidylglycerophosphate transport via ABC system n C160 periplasm | ATP [cytosol] + H2O [cytosol] + Phosphatidylglycerophosphate dihexadecanoyl n C160 [cytosol] → ADP [cytosol] + H [cytosol] + Phosphatidylglycerophosphate dihexadecanoyl n C160 [periplasm] + Phosphate [cytosol] | several | - | PP_4935 | -
phosphatidylglycerophosphate transport via ABC system n C161 periplasm | ATP [cytosol] + H2O [cytosol] + Phosphatidylglycerophosphate dihexadec 9 enoyl n C161 [cytosol] → ADP [cytosol] + H [cytosol] + Phosphatidylglycerophosphate dihexadec 9 enoyl n C161 [periplasm] + Phosphate [cytosol] | several | - | PP_4935 | -
phosphatidylglycerophosphate transport via ABC system n C180 periplasm | ATP [cytosol] + H2O [cytosol] + Phosphatidylglycerophosphate dioctadecanoyl n C180 [cytosol] → ADP [cytosol] + H [cytosol] + Phosphatidylglycerophosphate dioctadecanoyl n C180 [periplasm] + Phosphate [cytosol] | several | - | PP_4935 | -
phosphatidylglycerophosphate transport via ABC system n C181 periplasm | ATP [cytosol] + H2O [cytosol] + Phosphatidylglycerophosphate dioctadec 11 enoyl n C181 [cytosol] → ADP [cytosol] + H [cytosol] + Phosphatidylglycerophosphate dioctadec 11 enoyl n C181 [periplasm] + Phosphate [cytosol] | several | - | PP_4935 | -
L phenylalanine reversible transport via proton symport periplasm | H [periplasm] + L Phenylalanine [periplasm] ⇌ H [cytosol] + L Phenylalanine [cytosol] | several | - | PP_4492 or PP_4495 or PP_0927 | -
phenylpyruvate transport in via proton symport | H [periplasm] + Phenylpyruvate [periplasm] ⇌ H [cytosol] + Phenylpyruvate [cytosol] | several | - | - | -
Pantothenate sodium symporter periplasm | Sodium [periplasm] + R Pantothenate [periplasm] → Sodium [cytosol] + R Pantothenate [cytosol] | several | - | PP_4524 | -
NaPropionate symporter periplasm | Sodium [periplasm] + Propionate n C30 [periplasm] → Sodium [cytosol] + Propionate n C30 [cytosol] | several | - | - | -
pyrrolo quinoline quinone transport inner membrane | Reduced pyrroloquinoline quinone [cytosol] ⇌ Reduced pyrroloquinoline quinone [periplasm] | several | - | - | -
pyrrolo quinoline quinone transport inner membrane | Pyrroloquinoline quinone [cytosol] ⇌ Pyrroloquinoline quinone [periplasm] | several | - | - | -
L Prolinylglycine Pro Gly transport via ABC system periplasm | ATP [cytosol] + H2O [cytosol] + L Prolinylglycine [periplasm] → ADP [cytosol] + H [cytosol] + Phosphate [cytosol] + L Prolinylglycine [cytosol] | several | - | (PP_0882 or PP_0884 or PP_0885) and PP_0881 and PP_0880 and PP_0879 and PP_0878 | -
L proline transport via ABC system periplasm | ATP [cytosol] + H2O [cytosol] + L Proline [periplasm] → ADP [cytosol] + H [cytosol] + Phosphate [cytosol] + L Proline [cytosol] | several | - | (PP_1297 and PP_1299 and PP_1300 and PP_1298) or (PP_2774 and PP_2775) or (PP_0868 and (PP_0869 or PP_0871) and PP_0870) | -
NaProline L symporter periplasm | Sodium [periplasm] + L Proline [periplasm] → Sodium [cytosol] + L Proline [cytosol] | several | - | PP_4946 | -
putrescine transport via ABC system periplasm | ATP [cytosol] + H2O [cytosol] + Putrescine [periplasm] → ADP [cytosol] + H [cytosol] + Phosphate [cytosol] + Putrescine [cytosol] | several | 3.6.3.31 | (PP_0411 and PP_0413 and PP_0414 and PP_0412) or (PP_5180 and PP_5179 and PP_5178 and PP_5177) or (PP_5181 and PP_5179 and PP_5178 and PP_5177) or (PP_3147 and PP_5179 and PP_5178 and PP_5177) or (PP_5341 and PP_5179 and PP_5178 and PP_5177) or (PP_0873 and PP_5179 and PP_5178 and PP_5177) | -
putrescine transport in via proton symport | H [periplasm] + Putrescine [periplasm] → H [cytosol] + Putrescine [cytosol] | several | - | PP_1229 or PP_2586 or PP_2802 | -
pyridoxamine import | Pyridoxamine [periplasm] → Pyridoxamine [cytosol] | several | - | - | -
Quinateproton symport transport | H [periplasm] + Quinate [periplasm] ⇌ H [cytosol] + Quinate [cytosol] | several | - | PP_2553 | -
R 3 Hydroxy acid transport diffusion C100 periplasm | R 3 hydroxydecanoic acid [periplasm] ⇌ R 3 hydroxydecanoic acid [cytosol] | several | - | - | -
R 3 Hydroxy acid transport diffusion C101 periplasm | R 3 Hydroxy 4Z decenic acid [periplasm] ⇌ R 3 Hydroxy 4Z decenic acid [cytosol] | several | - | - | -
R 3 Hydroxy acid transport diffusion C120 periplasm | R 3 Hydroxydodecanoic acid [periplasm] ⇌ R 3 Hydroxydodecanoic acid [cytosol] | several | - | - | -
R 3 Hydroxy acid transport diffusion C121d6 periplasm | R 3 Hydroxydodecanoic 6 en acid [periplasm] ⇌ R 3 Hydroxydodecanoic 6 en acid [cytosol] | several | - | - | -
R 3 Hydroxy acid transport diffusion C121 periplasm | R 3 Hydroxydodecanoic 5 en acid [periplasm] ⇌ R 3 Hydroxydodecanoic 5 en acid [cytosol] | several | - | - | -
R 3 Hydroxy acid transport diffusion C140 periplasm | R 3 Hydroxytetradecanoic acid [periplasm] ⇌ R 3 Hydroxytetradecanoic acid [cytosol] | several | - | - | -
R 3 Hydroxy acid transport diffusion C141 periplasm | R 3 hydroxy 5Z tetradecenic acid [periplasm] ⇌ R 3 hydroxy 5Z tetradecenic acid [cytosol] | several | - | - | -
R 3 Hydroxy acid transport diffusion C141 periplasm | R 3 hydroxy cis myristol 7 en [periplasm] ⇌ R 3 hydroxy cis myristol 7 en [cytosol] | several | - | - | -
R 3 Hydroxy acid transport diffusion C142 periplasm | R 3 hydroxy 5Z 8Z tetradecedienic acid [periplasm] ⇌ R 3 hydroxy 5Z 8Z tetradecedienic acid [cytosol] | several | - | - | -
R 3 Hydroxy acid transport diffusion C160 periplasm | R 3 Hydroxyhexadecanoic acid [periplasm] ⇌ R 3 Hydroxyhexadecanoic acid [cytosol] | several | - | - | -
R 3 Hydroxy acid transport diffusion C50 periplasm | R 3 Hydroxypentanoic acid [periplasm] ⇌ R 3 Hydroxypentanoic acid [cytosol] | several | - | - | -
R 3 Hydroxy acid transport diffusion C60 periplasm | R 3 hydroxyhexanoic acid [periplasm] ⇌ R 3 hydroxyhexanoic acid [cytosol] | several | - | - | -
R 3 Hydroxy acid transport diffusion C70 periplasm | R 3 hydroxyheptanoic acid [periplasm] ⇌ R 3 hydroxyheptanoic acid [cytosol] | several | - | - | -
R 3 Hydroxy acid transport diffusion C80 periplasm | R 3 hydroxyoctanoic acid [periplasm] ⇌ R 3 hydroxyoctanoic acid [cytosol] | several | - | - | -
R 3 Hydroxy acid transport diffusion C90 periplasm | R 3 hydroxynonanoic acid [periplasm] ⇌ R 3 hydroxynonanoic acid [cytosol] | several | - | - | -
R 3 Hydroxyphenyl acid transport diffusion C100 periplasm | R 3 Hydroxy 10 phenyldecanoic acid [periplasm] ⇌ R 3 Hydroxy 10 phenyldecanoic acid [cytosol] | several | - | - | -
R 3 Hydroxyphenyl acid transport diffusion C40 periplasm | R 3 Hydroxyphenylbutanoic acid [periplasm] ⇌ R 3 Hydroxyphenylbutanoic acid [cytosol] | several | - | - | -
R 3 Hydroxyphenyl acid transport diffusion C50 periplasm | R 3 Hydroxy 5 phenylpentanoic acic [periplasm] ⇌ R 3 Hydroxy 5 phenylpentanoic acic [cytosol] | several | - | - | -
R 3 Hydroxyphenyl acid transport diffusion C60 periplasm | R 3 Hydroxy 6 phenylhexanoic acid [periplasm] ⇌ R 3 Hydroxy 6 phenylhexanoic acid [cytosol] | several | - | - | -
R 3 Hydroxyphenyl acid transport diffusion C70 periplasm | R 3 Hydroxy 7 phenylheptanoic acid [periplasm] ⇌ R 3 Hydroxy 7 phenylheptanoic acid [cytosol] | several | - | - | -
R 3 Hydroxyphenyl acid transport diffusion C80 periplasm | R 3 Hydroxy 8 phenyloctanoic acid [periplasm] ⇌ R 3 Hydroxy 8 phenyloctanoic acid [cytosol] | several | - | - | -
R 3 Hydroxyphenyl acid transport diffusion C90 periplasm | R 3 Hydroxy 9 phenylnonanoic acid [periplasm] ⇌ R 3 Hydroxy 9 phenylnonanoic acid [cytosol] | several | - | - | -
R 3 Hydroxyacetylthio acid transport diffusion C40 periplasm | R 3 Hydroxy 4 acetylthiobutanoic acid [periplasm] ⇌ R 3 Hydroxy 4 acetylthiobutanoic acid [cytosol] | several | - | - | -
R 3 Hydroxyacetylthio acid transport diffusion C60 periplasm | R 3 Hydroxy 6acetylthiohexanoic acid [periplasm] ⇌ R 3 Hydroxy 6acetylthiohexanoic acid [cytosol] | several | - | - | -
D ribose transport via ABC system periplasm | ATP [cytosol] + H2O [cytosol] + D Ribose [periplasm] → ADP [cytosol] + H [cytosol] + Phosphate [cytosol] + D Ribose [cytosol] | several | 3.6.3.17 | PP_2455 and PP_2454 and PP_2456 and PP_2459 | -
antimonite ireversible transport via symport periplasm | H [periplasm] + antimonite [periplasm] → H [cytosol] + antimonite [cytosol] | several | - | - | -
L serine reversible transport via proton symport periplasm | H [periplasm] + L Serine [periplasm] ⇌ H [cytosol] + L Serine [cytosol] | several | - | PP_3589 | -
L serine via sodium symport periplasm | Sodium [periplasm] + L Serine [periplasm] → Sodium [cytosol] + L Serine [cytosol] | several | - | PP_2443 | -
shikimate transport in via proton symport periplasm | H [periplasm] + Shikimate [periplasm] → H [cytosol] + Shikimate [cytosol] | several | - | PP_2553 | -
sulfite transport via ABC system periplasm | ATP [cytosol] + H2O [cytosol] + Sulfite [periplasm] → ADP [cytosol] + H [cytosol] + Phosphate [cytosol] + Sulfite [cytosol] | several | - | (PP_5168 and PP_5170 and PP_5169 and PP_4305) or (PP_5168 and PP_5171 and PP_5170 and PP_5169) | -
sulfate transport via sodium symport | Sodium [periplasm] + Sulfate [periplasm] → Sodium [cytosol] + Sulfate [cytosol] | several | - | PP_3931 | -
spermidine transport via ABC system periplasm | ATP [cytosol] + H2O [cytosol] + Spermidine [periplasm] → ADP [cytosol] + H [cytosol] + Phosphate [cytosol] + Spermidine [cytosol] | several | 3.6.3.31 | PP_0411 and PP_0413 and PP_0414 and PP_0412 | -
succinate transport via proton symport 2 H periplasm | 2 H [periplasm] + Succinate [periplasm] → 2 H [cytosol] + Succinate [cytosol] | several | - | PP_1188 or PP_2056 or PP_2255 | -
sulfoacetate transport via ABC system periplasm | ATP [cytosol] + H2O [cytosol] + sulfoacetate [periplasm] → ADP [cytosol] + H [cytosol] + Phosphate [cytosol] + sulfoacetate [cytosol] | several | - | (PP_0233 and PP_0232 and PP_0231) or (PP_0237 and PP_0240 and PP_0239) | -
T4HCINNM transport via diffusion periplasm | trans 4 Hydroxycinnamate [periplasm] ⇌ trans 4 Hydroxycinnamate [cytosol] | several | - | - | -
taurine transport via ABC system periplasm | ATP [cytosol] + H2O [cytosol] + Taurine [periplasm] → ADP [cytosol] + H [cytosol] + Phosphate [cytosol] + Taurine [cytosol] | several | 3.6.3.36 | (PP_0233 and PP_0232 and PP_0231) or (PP_0237 and PP_0240 and PP_0239) | -
Thiocyanate transport via diffusion periplasm to periplasm | Thiocyanate CNS [periplasm] ⇌ Thiocyanate CNS [cytosol] | several | - | PP_s0001 | -
thioldisulfide reductase DsbC | protein disulfide isomerase II oxidized [periplasm] + fused thioldisulfide interchange protein reduced [cytosol] → protein disulfide isomerase II reduced [periplasm] + fused thioldisulfide interchange protein oxidized [cytosol] | several | - | (PP_1469 and PP_0561) or (PP_1469 and PP_4235) | -
thioldisulfide reductase DsbG | fused thioldisulfide interchange protein reduced [cytosol] + periplasmic disulfide isomerasethiol disulphide oxidase oxidized [periplasm] → fused thioldisulfide interchange protein oxidized [cytosol] + periplasmic disulfide isomerasethiol disulphide oxidase reduced [periplasm] | several | - | (PP_4235 and PP_4237) or (PP_0561 and PP_4237) | -
thymine transport out via proton antiport periplasm | H [periplasm] + Thymine [periplasm] → H [cytosol] + Thymine [cytosol] | several | - | PP_4035 | -
Trinitrotoluene transport via diffusion periplasm to cytosol irreversible | 2 4 6 Trinitrotoluene [periplasm] → 2 4 6 Trinitrotoluene [cytosol] | several | - | - | -
L tryptophan reversible transport via proton symport periplasm | H [periplasm] + L Tryptophan [periplasm] ⇌ H [cytosol] + L Tryptophan [cytosol] | several | - | PP_0927 or PP_4492 | -
Tetracycline transport | H [periplasm] + tetracycline [periplasm] → H [cytosol] + tetracycline [cytosol] | several | - | - | -
L tyrosine reversible transport via proton symport periplasm | H [periplasm] + L Tyrosine [periplasm] ⇌ H [cytosol] + L Tyrosine [cytosol] | several | - | PP_4492 or PP_4495 or PP_0927 | -
uracil transport in via proton symport periplasm | H [periplasm] + Uracil [periplasm] → H [cytosol] + Uracil [cytosol] | several | - | PP_0745 or PP_4290 or PP_3992 or PP_4643 | -
urea reversible transport via proton symport 2 H | 2 H [periplasm] + Urea [periplasm] → 2 H [cytosol] + Urea [cytosol] | several | - | PP_4302 | -
Urea transport via facilitate diffusion periplasm | Urea [periplasm] ⇌ Urea [cytosol] | several | - | PP_1076 | -
L valine transport via ABC system periplasm | ATP [cytosol] + H2O [cytosol] + L Valine [periplasm] → ADP [cytosol] + H [cytosol] + Phosphate [cytosol] + L Valine [cytosol] | several | - | (PP_1137 and PP_1138 and PP_1139 and PP_1140 and PP_1141) or (PP_4863 and PP_4864 and PP_4866 and PP_4867 and PP_4865) or (PP_1137 and PP_1138 and PP_1139 and PP_1140 and PP_1141) or (PP_1297 and PP_1299 and PP_1300 and PP_1298) | -
L valine reversible transport via proton symport periplasm | H [periplasm] + L Valine [periplasm] ⇌ H [cytosol] + L Valine [cytosol] | several | - | PP_4184 | -
Vanillateproton symport transport | H [periplasm] + Vanillate [periplasm] ⇌ H [cytosol] + Vanillate [cytosol] | several | - | PP_3740 | -
Vanillinproton symport transport | H [periplasm] + Vanillin [periplasm] ⇌ H [cytosol] + Vanillin [cytosol] | several | - | PP_3740 | -
xanthine transport in via proton symport periplasm | H [periplasm] + Xanthine [periplasm] → H [cytosol] + Xanthine [cytosol] | several | - | PP_3992 or PP_0745 or PP_4290 or PP_4643 | -
zinc transport out via antiport periplasm | H [periplasm] + potassium [periplasm] + Zinc [cytosol] → H [cytosol] + potassium [cytosol] + Zinc [periplasm] | several | - | PP_0026 | -
chromate transport via ABC system periplasm | ATP [cytosol] + chromate [periplasm] + H2O [cytosol] → ADP [cytosol] + chromate [cytosol] + H [cytosol] + Phosphate [cytosol] | several | - | (PP_5168 and PP_5171 and PP_5170 and PP_5169) or (PP_5168 and PP_5170 and PP_5169 and PP_4305) | -
chromate transport out via proton antiport cytoplasm to periplasm | chromate [cytosol] + H [periplasm] → chromate [periplasm] + H [cytosol] | several | - | PP_2556 | -
L cysteine uptake via ABC system periplasm | ATP [cytosol] + L Cysteine [periplasm] + H2O [cytosol] → ADP [cytosol] + L Cysteine [cytosol] + H [cytosol] + Phosphate [cytosol] | several | 3.6.3.21 | PP_0225 and PP_0227 and PP_0226 | -
L cysteine export via facilitated transport | L Cysteine [cytosol] → L Cysteine [periplasm] | several | - | PP_2872 | -
L homoserineserine efflux via proton symport | H [periplasm] + L Homoserine [cytosol] → H [cytosol] + L Homoserine [periplasm] | several | - | PP_2239 | -
L homoserine via proton symport | H [periplasm] + L Homoserine [periplasm] → H [cytosol] + L Homoserine [cytosol] | several | - | - | -
protoheme transport via ABC system periplasm to cytosol | ATP [cytosol] + H2O [cytosol] + Protoheme [periplasm] → ADP [cytosol] + H [cytosol] + Protoheme [cytosol] + Phosphate [cytosol] | several | - | PP_4689 and PP_4687 and PP_4688 and PP_4686 | -
protoheme transport via ABC system periplasm | ATP [cytosol] + H2O [cytosol] + Protoheme [cytosol] → ADP [cytosol] + H [cytosol] + Protoheme [periplasm] + Phosphate [cytosol] | several | 3.6.3.41 | PP_4327 and PP_4326 and PP_4325 | -
L threonine transport via ABC system periplasm | ATP [cytosol] + H2O [cytosol] + L Threonine [periplasm] → ADP [cytosol] + H [cytosol] + Phosphate [cytosol] + L Threonine [cytosol] | several | - | PP_1137 and PP_1138 and PP_1139 and PP_1140 and PP_1141 | -
L threonine efflux transport via proton antiport periplasm | H [periplasm] + L Threonine [cytosol] → H [cytosol] + L Threonine [periplasm] | several | - | PP_2239 | -
L threonine via sodium symport periplasm | Sodium [periplasm] + L Threonine [periplasm] → Sodium [cytosol] + L Threonine [cytosol] | several | - | PP_2443 | -